De Novo Triacylglycerol Biosynthesis TG(22:2(13Z,16Z)/24:1(15Z)/18:4(6Z,9Z,12Z,15Z)) (SMP0173653, PW175322)

Organism: Rattus norvegicus
Category: Metabolite Pathway / Metabolic
Propagated by homology from SMP0025106

Reactions among these elements
1. Dihydroxyacetone phosphate + NADH => Glycerol 3-phosphate + NAD; enzyme: Glycerol-3-phosphate dehydrogenase [NAD(+)], cytoplasmic
2. Docosadienoyl-CoA + Glycerol 3-phosphate => Coenzyme A + LysoPA(22:2(13Z,16Z)/0:0); enzyme: Glycerol-3-phosphate acyltransferase (Gpat2)
3. LysoPA(22:2(13Z,16Z)/0:0) + Nervonoyl-CoA => Coenzyme A + PA(22:2(13Z,16Z)/24:1(15Z)); enzyme: 1-Acyl-sn-glycerol-3-phosphate acyltransferase
4. PA(22:2(13Z,16Z)/24:1(15Z)) + Water => DG(22:2(13Z,16Z)/24:1(15Z)/0:0) + Phosphate; enzyme: Phosphatidate phosphatase
5. DG(22:2(13Z,16Z)/24:1(15Z)/0:0) + Stearidonoyl-CoA => TG(22:2(13Z,16Z)/24:1(15Z)/18:4(6Z,9Z,12Z,15Z)) + Coenzyme A; enzyme: Diacylglycerol O-acyltransferase

Proteins
Glycerol-3-phosphate dehydrogenase [NAD(+)], cytoplasmic (Gpd1, Q5I0F4)

Metabolites
Coenzyme A; DG(22:2(13Z,16Z)/24:1(15Z)/0:0); Dihydroxyacetone phosphate; Docosadienoyl-CoA; Glycerol 3-phosphate; Hydrogen Ion; LysoPA(22:2(13Z,16Z)/0:0); NAD; NADH; Nervonoyl-CoA; PA(22:2(13Z,16Z)/24:1(15Z)); Phosphate; Stearidonoyl-CoA; TG(22:2(13Z,16Z)/24:1(15Z)/18:4(6Z,9Z,12Z,15Z)); Water

Summary
A triglyceride (TG, triacylglycerol, TAG, or triacylglyceride) is an ester derived from glycerol and three fatty acids. Triglycerides are the main constituents of body fat in humans and other animals, as well as vegetable fat. They are also present in the blood to enable the bidirectional transference of adipose fat and blood glucose from the liver, and are a major component of human skin oils. (Wikipedia) De novo biosynthesis of triglycerides is also known as the phosphatidic acid pathway, and it is mainly associated with the liver and adipose tissue. All membrane-localized enzymes are coloured dark green in the image. First, dihydroxyacetone phosphate (or glycerone phosphate) from glycolysis is used by the cytosolic enzyme glycerol-3-phosphate dehydrogenase [NAD(+)] to synthesize sn-glycerol 3-phosphate. Second, the mitochondrial outer membrane enzyme glycerol-3-phosphate acyltransferase esterifies an acyl-group to the sn-1 position of sn-glycerol 3-phosphate to form 1-acyl-sn-glycerol 3-phosphate (lysophosphatidic acid or LPA). The next three steps are localized to the endoplasmic reticulum membrane. The enzyme 1-acyl-sn-glycerol-3-phosphate acyltransferase converts LPA into phosphatidic acid (1,2-diacyl-sn-glycerol 3-phosphate) by esterifying an acyl-group to the sn-2 position of the glycerol backbone. Next, magnesium-dependent phosphatidate phosphatase catalyzes the conversion of phosphatidic acid into diacylglycerol. Last, the enzyme diacylglycerol O-acyltransferase synthesizes triacylglycerol from diacylglycerol and a fatty acyl-CoA.

References
PMID 15057822, PMID 22673903